# Pantothenate and CoA biosynthesis - Rickettsia massiliae AZT80
KEGG pathway rmi00770
Organism: Rickettsia massiliae AZT80 (Prokaryotes > Bacteria > Alphaproteobacteria > Rickettsia)
Derived from the reference map by orthology, which does not show that the pathway is active here.
Class: Metabolism > Metabolism of cofactors and vitamins

Reactions:
* L-Valine <=> 3-Methyl-2-oxobutanoic acid. L-Valine + 2-Oxoglutarate <=> 3-Methyl-2-oxobutanoic acid + L-Glutamate (R01214, EC 2.6.1.42). Catalysed by branched-chain amino acid aminotransferase: RMB_05065.
* Dephospho-CoA => CoA. ATP + Dephospho-CoA <=> ADP + CoA (R00130, EC 2.7.1.24). Catalysed by dephospho-CoA kinase: coaE (RMB_02330).
* CoA + Apo-[acyl-carrier protein] => Acyl-carrier protein + Adenosine 3',5'-bisphosphate. CoA + Apo-[acyl-carrier protein] <=> Adenosine 3',5'-bisphosphate + Acyl-carrier protein (R01625, EC 2.7.8.7). Catalysed by holo-[acyl-carrier protein] synthase: acpS (RMB_03565).
